SRR9220267.asm1 (Gibbons-Lab/2021_microbiome_course_data): Phosphonate and phosphinate metabolism
Organism: an organism or community that the file does not name
3 reactions and 1 gene.
The model file names no subsystems; reactions are grouped by the subsystem or pathway that their identifiers have in BiGG, VMH, KEGG or MetaCyc, so a group may be only a fragment of its pathway.

1. 2 aminoethylphosphonate pyruvate transaminase (AEPTA)
   2-Aminoethylphosphonate + Pyruvate <-> L-Alanine + Phosphonoacetaldehyde + H+  (cytosol)

2. Phosphonoaldehyde dehydrogenase   NADH (PALDO2)
   NADH + O2 + Phosphonoacetaldehyde <-> H2O + NAD+ + Phosphonoacetate  (cytosol)

3. Phosphonoacetate hydrolase (PHNACH)
   H2O + Phosphonoacetate -> Acetate + Phosphate  (cytosol)
   Genes: k141_46_93